One subsystem of Generated by homology with MetaCyc database (JunGeng/Microbiota-D3), a genome-scale metabolic model of an organism or community that the file does not name: 3 reactions and 3 genes.

reaction | equation | compartment | EC | gene rule | PMID
2-aminoethylphosphonate aminotransferase | (2-aminoethyl)phosphonate + pyruvate ⇌ phosphonoacetaldehyde + L-alanine | system | 2.6.1.37 | WP_004609855.1 | -
phosphonoacetaldehyde hydrolase | phosphonoacetaldehyde + H2O ⇌ acetaldehyde + H+ + phosphate | system | 3.11.1.1 | WP_004609854.1 | -
acetaldehyde dehydrogenase (acylating);acetaldehyde dehydrogenase (acetylating);acylating aldehyde dehydrogenase | acetaldehyde + coenzyme A + NAD+ ⇌ acetyl-CoA + NADH + H+ | system | 1.2.1.10 | WP_004610180.1 | -

Subsystem: 2-aminoethylphosphonate degradation I